A KEGG organism pathway
Organism: Pandoraea pnomenusa (Prokaryotes > Bacteria > Betaproteobacteria > Pandoraea)
Projected from a reference pathway through KEGG orthologs, so not all of it need apply to this organism.

## Reaction sequence 1 (genes listed for only part of it)
1. L-Tryptophan => L-Formylkynurenine. L-Tryptophan + Oxygen <=> L-Formylkynurenine (R00678, EC 1.13.11.11). Catalysed by tryptophan 2,3-dioxygenase: X636_03395.
2. L-Formylkynurenine => L-Kynurenine. L-Formylkynurenine + H2O <=> Formate + L-Kynurenine (R01959, EC 3.5.1.9). Catalysed by arylformamidase: X636_03385.
3. L-Kynurenine => 3-Hydroxy-L-kynurenine. Reaction R01960. No gene is listed for this step.
4. 3-Hydroxy-L-kynurenine => 3-Hydroxyanthranilate. 3-Hydroxy-L-kynurenine + H2O <=> 3-Hydroxyanthranilate + L-Alanine (R02668, EC 3.7.1.3). Catalysed by kynureninase: X636_03390.
5. 3-Hydroxyanthranilate => 2-Amino-3-carboxymuconate semialdehyde. 3-Hydroxyanthranilate + Oxygen <=> 2-Amino-3-carboxymuconate semialdehyde (R02665, EC 1.13.11.6). Catalysed by 3-hydroxyanthranilate 3,4-dioxygenase: X636_02645.
6. 2-Amino-3-carboxymuconate semialdehyde => 2-Aminomuconate semialdehyde. 2-Amino-3-carboxymuconate semialdehyde <=> 2-Aminomuconate semialdehyde + CO2 (R04323, EC 4.1.1.45). Catalysed by aminocarboxymuconate-semialdehyde decarboxylase: X636_02650.
7. 2-Aminomuconate semialdehyde => 2-Aminomuconate. 2-Aminomuconate semialdehyde + NAD+ + H2O <=> 2-Aminomuconate + H+ + NADH (R03889, EC 1.2.1.32). Catalysed by aminomuconate-semialdehyde/2-hydroxymuconate-6-semialdehyde dehydrogenase: X636_02635, X636_07565, X636_13600.

## Further reactions
  3-Hydroxyanthranilate => Cinnavalininate. 2 3-Hydroxyanthranilate + 4 Oxygen <=> Cinnavalininate + 2 Superoxide + 2 Hydrogen peroxide + 2 H+ (R02670, EC 1.11.1.6). Catalysed by catalase: X636_07740, X636_12145, X636_14940.
  Indole-3-acetaldehyde => Indole-3-acetate. Indole-3-acetaldehyde + NAD+ + H2O <=> Indole-3-acetate + NADH + H+ (R02678, EC 1.2.1.3). Catalysed by aldehyde dehydrogenase (NAD+): X636_02725, X636_16980, X636_22085.
  (Indol-3-yl)acetamide => Indole-3-acetate. (Indol-3-yl)acetamide + H2O <=> Indole-3-acetate + Ammonia (R03096, EC 3.5.1.4). Catalysed by amidase: X636_03200, X636_23265.
  L-Formylkynurenine => Formylanthranilate. L-Formylkynurenine + H2O <=> Formylanthranilate + L-Alanine (R03936, EC 3.7.1.3). Catalysed by kynureninase: X636_03390.
  Formylanthranilate => Anthranilate. Formylanthranilate + H2O <=> Formate + Anthranilate (R00988, EC 3.5.1.9). Catalysed by arylformamidase: X636_03385.
  L-Kynurenine => Anthranilate. L-Kynurenine + H2O <=> Anthranilate + L-Alanine (R00987, EC 3.7.1.3). Catalysed by kynureninase: X636_03390.
  2-Oxoadipate => Glutaryl-CoA. 2-Oxoadipate + CoA + NAD+ <=> Glutaryl-CoA + CO2 + NADH + H+ (R01933, EC 1.2.1.-). Catalysed by dihydrolipoyl dehydrogenase: X636_00095, X636_20400; 2-oxoglutarate dehydrogenase E2 component (dihydrolipoamide succinyltransferase): X636_00100.
  Glutaryl-CoA => Crotonoyl-CoA. Glutaryl-CoA + Electron-transferring flavoprotein <=> Crotonoyl-CoA + Reduced electron-transferring flavoprotein + CO2 (R02488, EC 1.3.8.6). Catalysed by glutaryl-CoA dehydrogenase: X636_03405.
  Crotonoyl-CoA => (S)-3-Hydroxybutanoyl-CoA. (S)-3-Hydroxybutanoyl-CoA <=> Crotonoyl-CoA + H2O (R03026, EC 4.2.1.17). Catalysed by enoyl-CoA hydratase: X636_07960.
  Acetoacetyl-CoA => Acetyl-CoA. 2 Acetyl-CoA <=> CoA + Acetoacetyl-CoA (R00238, EC 2.3.1.9). Catalysed by acetyl-CoA C-acetyltransferase: X636_04365, X636_04530, X636_11080, X636_12550, X636_13555, X636_24315, X636_24625, X636_24650.
  2-Aminomuconate => gamma-Oxalocrotonate. 2-Aminomuconate + H2O <=> gamma-Oxalocrotonate + Ammonia (R03887, EC 3.5.99.5). Catalysed by 2-aminomuconate deaminase: X636_02640.
  5-Hydroxy-N-formylkynurenine => 5-Hydroxykynurenine. 5-Hydroxy-N-formylkynurenine + H2O <=> 5-Hydroxykynurenine + Formate (R04911, EC 3.5.1.9). Catalysed by arylformamidase: X636_03385.
  5-Hydroxyindoleacetaldehyde => 5-Hydroxyindoleacetate. 5-Hydroxyindoleacetaldehyde + NAD+ + H2O <=> 5-Hydroxyindoleacetate + H+ + NADH (R04903, EC 1.2.1.3). Catalysed by aldehyde dehydrogenase (NAD+): X636_02725, X636_16980, X636_22085.

This pathway is Tryptophan metabolism - Pandoraea pnomenusa.
KEGG pathway prb00380
Class: Metabolism > Amino acid metabolism
